One subsystem of allOutput (diCenzo-GC/S_meliloti_pSymA_swapping), a genome-scale metabolic model of an organism or community that the file does not name: 14 reactions and 18 genes.
The model file names no subsystems; reactions are grouped by the subsystem or pathway that their identifiers have in BiGG, VMH, KEGG or MetaCyc, so a group may be only a fragment of its pathway.

reaction | equation | compartment | EC | gene rule | PMID
ATP:NAD+ 2'-phosphotransferase | NAD + ATP <-> NADP + ADP | cytosol | 2.7.1.23 | smc01331 or (smc01331 or (Annotation_Ak83.CDS.8996 or Annotation_Ak83.CDS.9056)) | -
NADPH:NAD+ oxidoreductase (B-specific) | NAD + NADPH <-> NADH + NADP | cytosol | 1.6.1.1, 1.6.1.2, 1.6.1.3 | ((smc03950 or smc03939) or smc03938 or smc00300) or (((smc03950 or smc03939) or smc03938 or smc00300)) | -
L-aspartate oxidase | O2 + L-Aspartate -> H+ + H2O2 + Iminoaspartate | cytosol | 1.4.3.16 | smc02599 or (smc02599) | -
quinolinate synthase | Iminoaspartate + Glycerone-phosphate -> 2 H2O + H+ + Phosphate + Quinolinate | cytosol | 2.5.1.72 | smc02601 or (smc02601) | -
Nicotinate-nucleotide:pyrophosphate phosphoribosyltransferase | 2 H+ + PRPP + Quinolinate -> PPi + CO2 + Nicotinate ribonucleotide | cytosol | 2.4.2.19 | smc02598 or (smc02598) | -
Nicotinate D-ribonucleotide:pyrophosphate phosphoribosyltransferase | PPi + Nicotinate ribonucleotide <-> H+ + PRPP + Niacin | cytosol | 2.4.2.11 | smc02276 or (smc02276) | -
Nicotinate D-ribonucleoside:orthophosphate ribosyltransferase | Phosphate + Nicotinate D-ribonucleoside <-> Ribose 1-phosphate + Niacin | cytosol | 2.4.2.1 | (smc00850 or smc04123) or ((smc00850 or smc04123)) | -
N-Ribosylnicotinamide:orthophosphate ribosyltransferase | Phosphate + N-Ribosylnicotinamide <-> Ribose 1-phosphate + Nicotinamide | cytosol | 2.4.2.1 | (smc00850 or smc04123) or ((smc00850 or smc04123)) | -
Nicotinamide amidohydrolase | H2O + Nicotinamide -> NH3 + Niacin | cytosol | 3.5.1.19, 3.5.1.4 | smc02275 or (smc02275) | -
ATP:nicotinamide-nucleotide adenylyltransferase | ATP + Nicotinate ribonucleotide <-> PPi + Deamido-NAD | cytosol | 2.7.7.1, 2.7.7.18 | smc03778 or (smc03778) | -
Deamino-NAD+:ammonia ligase (AMP-forming) | NH3 + ATP + Deamido-NAD -> NAD + PPi + AMP | cytosol | 6.3.1.5, 6.3.5.1 | (Annotation_Ak83.CDS.9859 or smc00161) or ((smc00161)) | -
Deamido-NAD+:L-glutamine amido-ligase (AMP-forming) | H2O + ATP + L-Glutamine + Deamido-NAD -> NAD + PPi + L-Glutamate + AMP | cytosol | 6.3.5.1 | smc00161 or (smc00161) | -
Nicotinate D-ribonucleotide phosphohydrolase | H2O + Nicotinate ribonucleotide -> H+ + Phosphate + Nicotinate D-ribonucleoside | cytosol | 3.1.3.5 | smc04018 or (smc04018) | -
Nicotinamide ribonucleotide phosphohydrolase | H2O + Nicotinamide ribonucleotide -> H+ + Phosphate + N-Ribosylnicotinamide | cytosol | 3.1.3.5 | smc04018 or (smc04018) | -

Genes: smc01331, Annotation_Ak83.CDS.8996, Annotation_Ak83.CDS.9056, smc03950, smc03939, smc03938, smc00300, Annotation_Ak83.CDS.9859, smc00161, smc02599, smc02275, smc02276, smc00850, smc04123, smc04018, smc03778, smc02598, smc02601

Subsystem: Nicotinate and nicotinamide metabolism